blankName (saracardoso/Metabolic_Models): Galactose metabolism
Organism: Homo sapiens
21 reactions and 29 genes.

1. MAR04130, EC 2.7.1.6
   ATP + galactose → ADP + alpha-D-galactose-1-phosphate + H+  (cytosol)
   Genes: GALK1 or GALK2

2. MAR04131, EC 2.7.7.12
   glucose-1-phosphate + UDP-galactose ⇌ alpha-D-galactose-1-phosphate + UDP-glucose  (cytosol)
   Genes: GALT

3. MAR08767, EC 2.7.7.12
   alpha-D-galactose-1-phosphate + H+ + UTP → PPi + UDP-galactose  (cytosol)
   Genes: GALT

4. MAR04128, EC 5.1.3.2
   UDP-galactose ⇌ UDP-glucose  (cytosol)
   Genes: GALE
   Evidence: PMID 191453, 845161

5. MAR04132, EC 2.7.7.12
   galactose-1-phosphate + UDP-glucose → glucose-1-phosphate + UDP-galactose  (cytosol)
   Genes: GALT
   Evidence: PMID 10993714

6. MAR03944, EC 2.7.7.9
   glucose-1-phosphate + H+ + UTP → PPi + UDP-glucose  (cytosol)
   Genes: UGP2
   Evidence: PMID 223665, 4433565, 4436332, 6318818, 6320876, 8612650

7. MAR04303, EC 3.2.1.10, 3.2.1.20, 3.2.1.48
   H2O + sucrose → fructose + glucose  (extracellular)
   Genes: SI or GAA or GANC or MGAM
   Evidence: PMID 12055199

8. MAR04832, EC 3.2.1.23
   3-keto-beta-D-galactose + glucose → 3-ketolactose + H2O  (extracellular)
   Genes: LCT and GLB1L and GLB1 and TMPPE
   Evidence: PMID 3109378 Closed in the default model.

9. MAR04831, EC 1.1.99.13
   lactose + NAD+ ⇌ 3-ketolactose + H+ + NADH  (extracellular)

10. MAR04414, EC 2.7.1.6
   ATP + galactose → ADP + galactose-1-phosphate + H+  (cytosol)
   Genes: GALK1 or GALK2 or FAM227B
   Evidence: PMID 8908517

11. MAR04415, EC 3.2.1.23, 3.2.1.108
   H2O + lactose → galactose + glucose  (extracellular)
   Genes: LCT and GLB1L and GLB1 and TMPPE
   Evidence: PMID 6786877 Closed in the default model.

12. MAR04416, EC 3.2.1.22, 3.2.1.23
   galactosylglycerol + H2O → galactose + glycerol  (extracellular)
   Genes: GLA or GLB1 or RPL36A
   Evidence: PMID 3569296 Closed in the default model.

13. MAR07674, EC 2.4.1.22
   glucose + UDP-galactose → H+ + lactose + UDP  (Golgi apparatus)
   Genes: B4GALT1 or B4GALT2 or LALBA Closed in the default model.

14. MAR08761, EC 2.7.1.3
   ATP + D-tagatose → ADP + D-tagatose-6-phosphate + H+  (cytosol)
   Genes: KHK Closed in the default model.

15. MAR04775, EC 2.7.1.11
   D-tagatose-6-phosphate + ITP → H+ + IDP + tagatose-1,6-bisphosphate  (cytosol)
   Genes: PFKP or PFKL or PFKM
   Evidence: PMID 131802, 1810251 Closed in the default model.

16. MAR04774, EC 2.7.1.11
   CDP + H+ + tagatose-1,6-bisphosphate → CTP + D-tagatose-6-phosphate  (cytosol)
   Genes: PFKP or PFKL or PFKM
   Evidence: PMID 131802, 1810251, 193556, 2987258, 6091737 Closed in the default model.

17. MAR08762, EC 4.1.2.13
   D-tagatose-6-phosphate → DHAP + glyceraldehyde  (cytosol)
   Genes: ALDOC or ALDOB or ALDOA or LOC112694756 Closed in the default model.

18. MAR08764, EC 3.2.1.108
   H2O + lactose → galactose + glucose  (lysosome)
   Genes: LCT Closed in the default model.

19. MAR08766, EC 1.1.1.21
   galactose + H+ + NADPH ⇌ galactitol + NADP+  (cytosol)
   Genes: AKR1B1 or AKR1B10

20. Ketohexokinase (D-Tagatose) (MAR01472), EC 2.7.1.3
   ATP + D-tagatose → ADP + H+ + D-Tagatose 1-Phosphate  (cytosol)
   Genes: KHK
   Evidence: PMID 2996495, 6284103, 6298387 Closed in the default model.

21. D-Tagatose 1-Phosphate D-Glyceraldehyde-3-Phosphate-Lyase (MAR01038), EC 4.1.2.13
   D-Tagatose 1-Phosphate → DHAP + glyceraldehyde  (cytosol)
   Genes: ALDOB
   Evidence: PMID 2996495, 6284103, 6298387 Closed in the default model.